L-tryptophan degradation VI (via tryptamine) in an organism or community that the file does not name
Subsystem of BL7 (wtscott31/megasphaera-mjr8396c-gem), a genome-scale metabolic model of an organism or community that the file does not name. It holds 18 reactions and 2 genes.

1. Tryptamine:oxygen oxidoreductase(deaminating)(flavin-containing), EC 1.4.3.4
   H2O + O2 + Tryptamine → NH3 + H2O2 + Indoleacetaldehyde  (cytosol)
   Genes: APHX01000020_1_5 or APHX01000056_1_23
   KEGG R02173; MetaNetX MNXR104952

2. Tyramine:oxygen oxidoreductase(deaminating)(flavin-containing), EC 1.4.3.4
   H2O + O2 + Tyramine → NH3 + H2O2 + 4-Hydroxyphenylacetaldehyde  (cytosol)
   Genes: APHX01000020_1_5 or APHX01000056_1_23
   KEGG R02382; MetaNetX MNXR104996

3. Aminoacetone:oxygen oxidoreductase(deaminating)(flavin-containing), EC 1.4.3.4
   H2O + O2 + Aminoacetone → NH3 + 2-Oxopropanal + H2O2  (cytosol)
   Genes: APHX01000020_1_5 or APHX01000056_1_23
   KEGG R02529; MetaNetX MNXR95149

4. 4-[(1R)-2-Amino-1-hydroxyethyl]-1,2-benzenediol:oxygen oxidoreductase(deaminating)(flavin-containing), EC 1.4.3.4
   H2O + O2 + Arterenol → NH3 + H2O2 + 3,4-Dihydroxymandelaldehyde  (cytosol)
   Genes: APHX01000020_1_5 or APHX01000056_1_23
   KEGG R02532; MetaNetX MNXR94988

5. Phenethylamine:oxygen oxidoreductase (deaminating), EC 1.4.3.4
   H2O + O2 + Phenethylamine → NH3 + H2O2 + alpha-Tolualdehyde  (cytosol)
   Genes: APHX01000020_1_5 or APHX01000056_1_23
   KEGG R02613; MetaNetX MNXR102461

6. 5-Hydroxytryptamine:oxygen oxidoreductase(deaminating)(flavin-containing), EC 1.4.3.4
   H2O + O2 + Serotonin → NH3 + H2O2 + 5-Hydroxyindoleacetaldehyde  (cytosol)
   Genes: APHX01000020_1_5 or APHX01000056_1_23
   KEGG R02908; MetaNetX MNXR95082

7. 4-[(1R)-1-Hydroxy-2-(methylamino)ethyl]-1,2-benzenediol:oxygen oxidoreductase(deaminating)(flavin-containing), EC 1.4.3.4
   H2O + O2 + L-Adrenaline → H2O2 + 3,4-Dihydroxymandelaldehyde + Methanamine  (cytosol)
   Genes: APHX01000020_1_5 or APHX01000056_1_23
   KEGG R02919; MetaNetX MNXR107825

8. N-Acetylputrescine:oxygen oxidoreductase(deaminating)(flavin-containing), EC 1.4.3.4
   H2O + O2 + N-Acetylputrescine → NH3 + H2O2 + N4-Acetylaminobutanal  (cytosol)
   Genes: APHX01000020_1_5 or APHX01000056_1_23
   KEGG R04025; MetaNetX MNXR95900

9. 4-(2-Aminoethyl)-1,2-benzenediol:oxygen oxidoreductase(deaminating)(flavin-containing), EC 1.4.3.4
   H2O + O2 + Dopamine → NH3 + H2O2 + Protocatechuatealdehyde  (cytosol)
   Genes: APHX01000020_1_5 or APHX01000056_1_23
   KEGG R04300; MetaNetX MNXR94989

10. N-Methylhistamine:oxygen oxidoreductase (deaminating) (copper-containing), EC 1.4.3.4
   H2O + O2 + 3-Methylhistamine → NH3 + H2O2 + Methylimidazoleacetaldehyde  (cytosol)
   Genes: APHX01000020_1_5 or APHX01000056_1_23
   KEGG R04674; MetaNetX MNXR109037

11. 3-Methoxytyramine:oxygen oxidoreductase (deaminating) (copper-containing), EC 1.4.3.4
   H2O + O2 + 3-Methoxytyramine → NH3 + H2O2 + 3-Methoxy-4-hydroxyphenylacetaldehyde  (cytosol)
   Genes: APHX01000020_1_5 or APHX01000056_1_23
   KEGG R04890; MetaNetX MNXR94931

12. L-Normetanephrine:oxygen oxidoreductase (deaminating) (copper-containing), EC 1.4.3.4
   H2O + O2 + L-Normetanephrine → NH3 + H2O2 + 3-Methoxy-4-hydroxyphenylglycolaldehyde  (cytosol)
   Genes: APHX01000020_1_5 or APHX01000056_1_23
   KEGG R04893; MetaNetX MNXR109198

13. L-Metanephrine:oxygen oxidoreductase (deaminating) (flavin-containing), EC 1.4.3.4
   H2O + O2 + L-Metanephrine → H2O2 + Methanamine + 3-Methoxy-4-hydroxyphenylglycolaldehyde  (cytosol)
   Genes: APHX01000020_1_5 or APHX01000056_1_23
   KEGG R04894; MetaNetX MNXR109199

14. 3-Hydroxykynurenamine:oxygen oxidoreductase(deaminating)(flavin-containing), EC 1.4.3.4
   O2 + 3-Hydroxykynurenamine → NH3 + H2O2 + Quinoline-4,8-diol  (cytosol)
   Genes: APHX01000020_1_5 or APHX01000056_1_23
   KEGG R04907; MetaNetX MNXR94907

15. 5-Hydroxykynurenamine:oxygen oxidoreductase(deaminating)(flavin-containing), EC 1.4.3.4
   O2 + 5-Hydroxykynurenamine → NH3 + H2O2 + Quinoline-4,6-diol  (cytosol)
   Genes: APHX01000020_1_5 or APHX01000056_1_23

16. didemethylcitalopram:oxygen oxidoreductase(deaminating)(flavin-containing), EC 1.4.3.4
   H2O + O2 + Didemethylcitalopram → NH3 + H2O2 + Citalopram aldehyde  (cytosol)
   Genes: APHX01000020_1_5 or APHX01000056_1_23
   KEGG R08348; MetaNetX MNXR97217

17. Citalopram:oxygen oxidoreductase(deaminating)(flavin-containing), EC 1.4.3.4
   H2O + O2 + Citalopram → H2O2 + Citalopram aldehyde + (CH3)2NH  (cytosol)
   Genes: APHX01000020_1_5 or APHX01000056_1_23
   KEGG R08346; MetaNetX MNXR111897

18. Demethylcitalopram:oxygen oxidoreductase(deaminating)(flavin-containing), EC 1.4.3.4
   H2O + O2 + Demethylcitalopram → H2O2 + Methanamine + Citalopram aldehyde  (cytosol)
   Genes: APHX01000020_1_5 or APHX01000056_1_23
   KEGG R08347; MetaNetX MNXR111898

Genes: APHX01000020_1_5, APHX01000056_1_23